Cardiolipin Biosynthesis CL(11:0/11:0/18:0/i-24:0) (SMP0606355)

Organism: Rattus norvegicus
Category: Metabolite Pathway / Metabolic
Propagated by homology from SMP0182623

Description
Cardiolipin (CL) is an important component of the inner mitochondrial membrane where it constitutes about 20% of the total lipid composition. It is essential for the optimal function of numerous enzymes that are involved in mitochondrial energy metabolism (Wikipedia). Cardiolipin biosynthesis occurs mainly in the mitochondria, but there also exists an alternative synthesis route for CDP-diacylglycerol that takes place in the endoplasmic reticulum. This second route may supplement this pathway. All membrane-localized enzymes are coloured dark green in the image. First, dihydroxyacetone phosphate (or glycerone phosphate) from glycolysis is used by the cytosolic enzyme glycerol-3-phosphate dehydrogenase [NAD(+)] to synthesize sn-glycerol 3-phosphate. Second, the mitochondrial outer membrane enzyme glycerol-3-phosphate acyltransferase esterifies an acyl-group to the sn-1 position of sn-glycerol 3-phosphate to form 1-acyl-sn-glycerol 3-phosphate (lysophosphatidic acid or LPA). Third, the enzyme 1-acyl-sn-glycerol-3-phosphate acyltransferase converts LPA into phosphatidic acid (PA or 1,2-diacyl-sn-glycerol 3-phosphate) by esterifying an acyl-group to the sn-2 position of the glycerol backbone. PA is then transferred to the inner mitochondrial membrane to continue cardiolipin synthesis. Fourth, magnesium-dependent phosphatidate cytidylyltransferase catalyzes the conversion of PA into CDP-diacylglycerol. Fifth, CDP-diacylglycerol--glycerol-3-phosphate 3-phosphatidyltransferase synthesizes phosphatidylglycerophosphate (PGP). Sixth, phosphatidylglycerophosphatase and protein-tyrosine phosphatase dephosphorylates PGP to form phosphatidylglycerol (PG). Last, cardiolipin synthase catalyzes the synthesis of cardiolipin by transferring a phosphatidyl group from a second CDP-diacylglycerol to PG. It requires a divalent metal cation cofactor.

References
PMID 15057822, PMID 22673903, PMID 15489334, PMID 15632090